Cardiolipin Biosynthesis CL(i-15:0/20:0/a-21:0/i-24:0) (SMP0329363)

Organism: Mus musculus
Category: Metabolite Pathway / Metabolic

Summary
Cardiolipin (CL) is an important component of the inner mitochondrial membrane where it constitutes about 20% of the total lipid composition. It is essential for the optimal function of numerous enzymes that are involved in mitochondrial energy metabolism (Wikipedia). Cardiolipin biosynthesis occurs mainly in the mitochondria, but there also exists an alternative synthesis route for CDP-diacylglycerol that takes place in the endoplasmic reticulum. This second route may supplement this pathway. All membrane-localized enzymes are coloured dark green in the image. First, dihydroxyacetone phosphate (or glycerone phosphate) from glycolysis is used by the cytosolic enzyme glycerol-3-phosphate dehydrogenase [NAD(+)] to synthesize sn-glycerol 3-phosphate. Second, the mitochondrial outer membrane enzyme glycerol-3-phosphate acyltransferase esterifies an acyl-group to the sn-1 position of sn-glycerol 3-phosphate to form 1-acyl-sn-glycerol 3-phosphate (lysophosphatidic acid or LPA). Third, the enzyme 1-acyl-sn-glycerol-3-phosphate acyltransferase converts LPA into phosphatidic acid (PA or 1,2-diacyl-sn-glycerol 3-phosphate) by esterifying an acyl-group to the sn-2 position of the glycerol backbone. PA is then transferred to the inner mitochondrial membrane to continue cardiolipin synthesis. Fourth, magnesium-dependent phosphatidate cytidylyltransferase catalyzes the conversion of PA into CDP-diacylglycerol. Fifth, CDP-diacylglycerol--glycerol-3-phosphate 3-phosphatidyltransferase synthesizes phosphatidylglycerophosphate (PGP). Sixth, phosphatidylglycerophosphatase and protein-tyrosine phosphatase dephosphorylates PGP to form phosphatidylglycerol (PG). Last, cardiolipin synthase catalyzes the synthesis of cardiolipin by transferring a phosphatidyl group from a second CDP-diacylglycerol to PG. It requires a divalent metal cation cofactor.

References
PMID 3027100, PMID 3755721, PMID 3015943, PMID 1721057, PMID 16682971, PMID 16141072